Cardiolipin Biosynthesis CL(12:0/i-13:0/i-16:0/18:2(9Z,11Z)) (SMP0193435)

Organism: Homo sapiens
Category: Metabolite Pathway / Metabolic

Reactions among these elements:
1. Dihydroxyacetone phosphate + NADH => Glycerol 3-phosphate + NAD; enzyme: Glycerol-3-phosphate dehydrogenase [NAD(+)], cytoplasmic (GPD1)
2. Lauroyl-CoA + Glycerol 3-phosphate => Coenzyme A + LysoPA(12:0/0:0); enzyme: Glycerol-3-phosphate acyltransferase (GPAM), glycerol-3-phosphate acyltransferase

Proteins:
Glycerol-3-phosphate dehydrogenase [NAD(+)], cytoplasmic (GPD1, P21695); 1-Acyl-sn-glycerol-3-phosphate acyltransferase epsilon (AGPAT5, Q9NUQ2); Phosphatidate cytidylyltransferase 2 (CDS2, O95674); CDP-diacylglycerol--glycerol-3-phosphate 3-phosphatidyltransferase, mitochondrial (PGS1, Q32NB8); Phosphatidylglycerophosphatase and protein-tyrosine phosphatase 1 (PTPMT1, Q8WUK0); Cardiolipin synthase (CRLS1, Q9UJA2); Glycerol-3-phosphate acyltransferase

Genes in the diagram:
GPAM

Metabolites:
CDP-DG(i-16:0/18:2(9Z,11Z)); Coenzyme A; Cytidine monophosphate; Cytidine triphosphate; Dihydroxyacetone phosphate; Glycerol 3-phosphate; Hydrogen Ion; Isotridecanoyl-CoA; Lauroyl-CoA; LysoPA(12:0/0:0); NAD; NADH; PG(16:0/16:0); Phosphate; Pyrophosphate; Water

Description:
Cardiolipin (CL) is an important component of the inner mitochondrial membrane where it constitutes about 20% of the total lipid composition. It is essential for the optimal function of numerous enzymes that are involved in mitochondrial energy metabolism (Wikipedia). Cardiolipin biosynthesis occurs mainly in the mitochondria, but there also exists an alternative synthesis route for CDP-diacylglycerol that takes place in the endoplasmic reticulum. This second route may supplement this pathway. All membrane-localized enzymes are coloured dark green in the image. First, dihydroxyacetone phosphate (or glycerone phosphate) from glycolysis is used by the cytosolic enzyme glycerol-3-phosphate dehydrogenase [NAD(+)] to synthesize sn-glycerol 3-phosphate. Second, the mitochondrial outer membrane enzyme glycerol-3-phosphate acyltransferase esterifies an acyl-group to the sn-1 position of sn-glycerol 3-phosphate to form 1-acyl-sn-glycerol 3-phosphate (lysophosphatidic acid or LPA). Third, the enzyme 1-acyl-sn-glycerol-3-phosphate acyltransferase converts LPA into phosphatidic acid (PA or 1,2-diacyl-sn-glycerol 3-phosphate) by esterifying an acyl-group to the sn-2 position of the glycerol backbone. PA is then transferred to the inner mitochondrial membrane to continue cardiolipin synthesis. Fourth, magnesium-dependent phosphatidate cytidylyltransferase catalyzes the conversion of PA into CDP-diacylglycerol. Fifth, CDP-diacylglycerol--glycerol-3-phosphate 3-phosphatidyltransferase synthesizes phosphatidylglycerophosphate (PGP). Sixth, phosphatidylglycerophosphatase and protein-tyrosine phosphatase dephosphorylates PGP to form phosphatidylglycerol (PG). Last, cardiolipin synthase catalyzes the synthesis of cardiolipin by transferring a phosphatidyl group from a second CDP-diacylglycerol to PG. It requires a divalent metal cation cofactor.

References:
PMID 16678169, PMID 21173190, PMID 22409430, PMID 18238778, PMID 16460752, PMID 24549054, PMID 7772607, PMID 14702039, PMID 17974005